One subsystem of Lactobacillus sakei strain RI-500 (Tjmoutinho/Lactobacillus), a genome-scale metabolic model of Latilactobacillus sakei: 39 reactions and 40 genes.
The model file names no subsystems; reactions are grouped by the subsystem or pathway that their identifiers have in BiGG, VMH, KEGG or MetaCyc, so a group may be only a fragment of its pathway.

1. ATP:CMP phosphotransferase, EC 2.7.4.14, 2.7.4.25
   ATP + CMP + H+ <-> ADP + CDP  (cytosol)
   Genes: 1599__SBML_DOTBSBML_DOT__peg_._1980

2. 2'-Deoxycytidine diphosphate:oxidized-thioredoxin 2'-oxidoreductase, EC 1.17.4.1
   CDP + trdrd -> H2O + dCDP + trdox  (cytosol)
   Genes: (1599__SBML_DOTBSBML_DOT__peg_._112 or 1599__SBML_DOTBSBML_DOT__peg_._1289) and (1599__SBML_DOTBSBML_DOT__peg_._1290 or 1599__SBML_DOTBSBML_DOT__peg_._832) and (1599__SBML_DOTBSBML_DOT__peg_._1291 or 1599__SBML_DOTBSBML_DOT__peg_._1292 or 1599__SBML_DOTBSBML_DOT__peg_._833)

3. ATP:dCMP phosphotransferase, EC 2.7.4.14, 2.7.4.25
   ATP + H+ + dCMP <-> ADP + dCDP  (cytosol)
   Genes: 1599__SBML_DOTBSBML_DOT__peg_._1980

4. NADPH:oxidized-thioredoxin oxidoreductase, EC 1.6.4.5, 1.8.1.9
   NADPH + H+ + trdox <-> NADP + trdrd  (cytosol)
   Genes: 1599__SBML_DOTBSBML_DOT__peg_._282 or 1599__SBML_DOTBSBML_DOT__peg_._542

5. 2'-Deoxyuridine 5'-triphosphate:oxydized-thioredoxin 2'-oxidoreductase, EC 1.17.4.2
   CTP + trdrd -> H2O + dCTP + trdox  (cytosol)
   Genes: 1599__SBML_DOTBSBML_DOT__peg_._713

6. 2'-Deoxyuridine 5'-triphosphate:oxydized-thioredoxin 2'-oxidoreductase, EC 1.17.4.2
   UTP + trdrd -> H2O + dUTP + trdox  (cytosol)
   Genes: 1599__SBML_DOTBSBML_DOT__peg_._713

7. dUTP nucleotidohydrolase, EC 3.6.1.19, 3.6.1.23
   H2O + dUTP -> PPi + 2 H+ + dUMP  (cytosol)
   Genes: 1599__SBML_DOTBSBML_DOT__peg_._980 or 1599__SBML_DOTBSBML_DOT__peg_._731

8. ATP:deoxyuridine 5'-phosphotransferase, EC 2.7.1.21
   ATP + Deoxyuridine <-> ADP + H+ + dUMP  (cytosol)
   Genes: 1599__SBML_DOTBSBML_DOT__peg_._1825

9. ATP:dUMP phosphotransferase, EC 2.7.4.4, 2.7.4.9
   ATP + H+ + dUMP <-> ADP + dUDP  (cytosol)
   Genes: 1599__SBML_DOTBSBML_DOT__peg_._1185

10. 5,10-Methylenetetrahydrofolate:dUMP C-methyltransferase, EC 2.1.1.45
   5-10-Methylenetetrahydrofolate + dUMP -> dTMP + Dihydrofolate  (cytosol)
   Genes: 1599__SBML_DOTBSBML_DOT__peg_._763

11. ATP:thymidine 5'-phosphotransferase, EC 2.7.1.21
   ATP + Thymidine <-> ADP + H+ + dTMP  (cytosol)
   Genes: 1599__SBML_DOTBSBML_DOT__peg_._1825

12. ATP:dTMP phosphotransferase, EC 2.7.4.12, 2.7.4.13, 2.7.4.9
   ATP + H+ + dTMP <-> ADP + dTDP  (cytosol)
   Genes: 1599__SBML_DOTBSBML_DOT__peg_._447

13. 2'-Deoxyuridine 5'-diphosphate:oxidized-thioredoxin 2'-oxidoreductase, EC 1.17.4.1
   UDP + trdrd -> H2O + dUDP + trdox  (cytosol)
   Genes: (1599__SBML_DOTBSBML_DOT__peg_._112 or 1599__SBML_DOTBSBML_DOT__peg_._1289) and (1599__SBML_DOTBSBML_DOT__peg_._1290 or 1599__SBML_DOTBSBML_DOT__peg_._832) and (1599__SBML_DOTBSBML_DOT__peg_._1291 or 1599__SBML_DOTBSBML_DOT__peg_._1292 or 1599__SBML_DOTBSBML_DOT__peg_._833)

14. dCMP aminohydrolase, EC 3.5.4.12
   H2O + H+ + dCMP -> NH3 + dUMP  (cytosol)
   Genes: 1599__SBML_DOTBSBML_DOT__peg_._1927

15. (S)-Dihydroorotate amidohydrolase, EC 3.5.2.3
   H2O + S-Dihydroorotate <-> H+ + N-Carbamoyl-L-aspartate  (cytosol)
   Genes: 1599__SBML_DOTBSBML_DOT__peg_._820

16. ITP:cytidine 5'-phosphotransferase, EC 2.7.1.48
   ITP + Cytidine <-> CMP + H+ + IDP  (cytosol)
   Genes: 1599__SBML_DOTBSBML_DOT__peg_._1980

17. ITP:uridine 5'-phosphotransferase, EC 2.7.1.48
   ITP + Uridine <-> H+ + IDP + UMP  (cytosol)
   Genes: 1599__SBML_DOTBSBML_DOT__peg_._1750

18. GTP:uridine 5'-phosphotransferase, EC 2.7.1.48
   GTP + Uridine <-> GDP + H+ + UMP  (cytosol)
   Genes: 1599__SBML_DOTBSBML_DOT__peg_._1750

19. ATP:UMP phosphotransferase, EC 2.7.4.14, 2.7.4.22, 2.7.4.4
   ATP + H+ + UMP <-> ADP + UDP  (cytosol)
   Genes: 1599__SBML_DOTBSBML_DOT__peg_._1046 or 1599__SBML_DOTBSBML_DOT__peg_._1185

20. ATP:uridine 5'-phosphotransferase, EC 2.7.1.48
   ATP + Uridine <-> ADP + H+ + UMP  (cytosol)
   Genes: 1599__SBML_DOTBSBML_DOT__peg_._1750

21. GTP:cytidine 5'-phosphotransferase, EC 2.7.1.-, 2.7.1.48
   GTP + Cytidine <-> GDP + CMP + H+  (cytosol)
   Genes: 1599__SBML_DOTBSBML_DOT__peg_._1750

22. UTP:L-glutamine amido-ligase (ADP-forming), EC 6.3.4.2
   H2O + ATP + L-Glutamine + UTP -> ADP + Phosphate + L-Glutamate + CTP + 2 H+  (cytosol)
   Genes: 1599__SBML_DOTBSBML_DOT__peg_._922

23. UTP:ammonia ligase(ADP-forming), EC 6.3.4.2
   ATP + NH3 + UTP <-> ADP + Phosphate + CTP + 2 H+  (cytosol)
   Genes: 1599__SBML_DOTBSBML_DOT__peg_._922

24. 5-Methylcytosine aminohydrolase, EC 3.5.4.1
   H2O + H+ + 5-Methylcytosine -> NH3 + Thymine  (cytosol)
   Genes: 1599__SBML_DOTBSBML_DOT__peg_._1606

25. hydrogen-carbonate:L-glutamine amido-ligase (ADP-forming, carbamate-phosphorylating), EC 6.3.5.5
   H2O + 2 ATP + L-Glutamine + H2CO3 -> 2 ADP + Phosphate + L-Glutamate + 2 H+ + Carbamoylphosphate  (cytosol)
   Genes: 1599__SBML_DOTBSBML_DOT__peg_._818 and 1599__SBML_DOTBSBML_DOT__peg_._819

26. Carbamoyl-phosphate:L-aspartate carbamoyltransferase, EC 2.1.3.2
   L-Aspartate + Carbamoylphosphate -> Phosphate + H+ + N-Carbamoyl-L-aspartate  (cytosol)
   Genes: 1599__SBML_DOTBSBML_DOT__peg_._821

27. ATP:cytidine 5'-phosphotransferase, EC 2.7.1.-, 2.7.1.213, 2.7.1.48
   ATP + Cytidine <-> ADP + CMP + H+  (cytosol)
   Genes: 1599__SBML_DOTBSBML_DOT__peg_._1750

28. UTP:cytidine 5'-phosphotransferase, EC 2.7.1.48
   UTP + Cytidine <-> UDP + CMP + H+  (cytosol)
   Genes: 1599__SBML_DOTBSBML_DOT__peg_._1750

29. Deoxycytidine aminohydrolase, EC 3.5.4.14, 3.5.4.5
   H2O + H+ + Deoxycytidine -> NH3 + Deoxyuridine  (cytosol)
   Genes: 1599__SBML_DOTBSBML_DOT__peg_._1176

30. deoxyuridine:orthophosphate 2-deoxy-D-ribosyltransferase, EC 2.4.2.1, 2.4.2.23, 2.4.2.3
   Phosphate + Deoxyuridine <-> Uracil + deoxyribose-1-phosphate  (cytosol)
   Genes: 1599__SBML_DOTBSBML_DOT__peg_._646 or 1599__SBML_DOTBSBML_DOT__peg_._642

31. uracil hydro-lyase (adding D-ribose 5-phosphate;pseudouridine-5'-phosphate-forming), EC 3.2.-.-, 4.2.1.70
   Uracil + ribose-5-phosphate -> H2O + Pseudouridine 5'-phosphate  (cytosol)
   Genes: (1599__SBML_DOTBSBML_DOT__peg_._1122 or 1599__SBML_DOTBSBML_DOT__peg_._1693 or 1599__SBML_DOTBSBML_DOT__peg_._824) and 1599__SBML_DOTBSBML_DOT__peg_._1974 and 1599__SBML_DOTBSBML_DOT__peg_._741

32. UMP:diphosphate phospho-alpha-D-ribosyltransferase, EC 2.4.2.9
   Uracil + PRPP -> PPi + H+ + UMP  (cytosol)
   Genes: 1599__SBML_DOTBSBML_DOT__peg_._1820 and 1599__SBML_DOTBSBML_DOT__peg_._823

33. Uridine:phosphate alpha-D-ribosyltransferase, EC 2.4.2.2, 2.4.2.3
   Phosphate + Uridine <-> Uracil + Ribose 1-phosphate  (cytosol)
   Genes: 1599__SBML_DOTBSBML_DOT__peg_._642

34. Cytidine:orthophosphate alpha-D-ribosyltransferase, EC 2.4.2.2
   Phosphate + Cytidine <-> Cytosine + Ribose 1-phosphate  (cytosol)
   Genes: 1599__SBML_DOTBSBML_DOT__peg_._642

35. Cytosine aminohydrolase, EC 3.5.4.1
   H2O + H+ + Cytosine -> NH3 + Uracil  (cytosol)
   Genes: 1599__SBML_DOTBSBML_DOT__peg_._1606

36. (S)-dihydroorotate:fumarate oxidoreductase, EC 1.3.3.1, 1.3.98.1
   O2 + S-Dihydroorotate -> H2O2 + Orotate  (cytosol)
   Genes: 1599__SBML_DOTBSBML_DOT__peg_._164

37. Orotidine-5'-phosphate:diphosphate phospho-alpha-D-ribosyl-transferase, EC 2.4.2.10
   PRPP + Orotate -> PPi + H+ + Orotidylic acid  (cytosol)
   Genes: 1599__SBML_DOTBSBML_DOT__peg_._814 or 1599__SBML_DOTBSBML_DOT__peg_._1161

38. orotidine-5'-phosphate carboxy-lyase (UMP-forming), EC 4.1.1.23
   H+ + Orotidylic acid -> CO2 + UMP  (cytosol)
   Genes: 1599__SBML_DOTBSBML_DOT__peg_._815

39. Cytidine aminohydrolase, EC 3.5.4.5
   H2O + H+ + Cytidine -> NH3 + Uridine  (cytosol)
   Genes: 1599__SBML_DOTBSBML_DOT__peg_._1176

Genes: 1599__SBML_DOTBSBML_DOT__peg_._1980, 1599__SBML_DOTBSBML_DOT__peg_._713, 1599__SBML_DOTBSBML_DOT__peg_._815, 1599__SBML_DOTBSBML_DOT__peg_._1606, 1599__SBML_DOTBSBML_DOT__peg_._1927, 1599__SBML_DOTBSBML_DOT__peg_._814, 1599__SBML_DOTBSBML_DOT__peg_._1161, 1599__SBML_DOTBSBML_DOT__peg_._820, 1599__SBML_DOTBSBML_DOT__peg_._1750, 1599__SBML_DOTBSBML_DOT__peg_._1825, 1599__SBML_DOTBSBML_DOT__peg_._1122, 1599__SBML_DOTBSBML_DOT__peg_._1693, 1599__SBML_DOTBSBML_DOT__peg_._824, 1599__SBML_DOTBSBML_DOT__peg_._1974, 1599__SBML_DOTBSBML_DOT__peg_._741, 1599__SBML_DOTBSBML_DOT__peg_._1820, 1599__SBML_DOTBSBML_DOT__peg_._823, 1599__SBML_DOTBSBML_DOT__peg_._922, 1599__SBML_DOTBSBML_DOT__peg_._821, 1599__SBML_DOTBSBML_DOT__peg_._818, 1599__SBML_DOTBSBML_DOT__peg_._819, 1599__SBML_DOTBSBML_DOT__peg_._642, 1599__SBML_DOTBSBML_DOT__peg_._1185, 1599__SBML_DOTBSBML_DOT__peg_._1176, 1599__SBML_DOTBSBML_DOT__peg_._164, 1599__SBML_DOTBSBML_DOT__peg_._112, 1599__SBML_DOTBSBML_DOT__peg_._1289, 1599__SBML_DOTBSBML_DOT__peg_._1290, 1599__SBML_DOTBSBML_DOT__peg_._832, 1599__SBML_DOTBSBML_DOT__peg_._1291, 1599__SBML_DOTBSBML_DOT__peg_._1292, 1599__SBML_DOTBSBML_DOT__peg_._833, 1599__SBML_DOTBSBML_DOT__peg_._1046, 1599__SBML_DOTBSBML_DOT__peg_._646, 1599__SBML_DOTBSBML_DOT__peg_._980, 1599__SBML_DOTBSBML_DOT__peg_._731, 1599__SBML_DOTBSBML_DOT__peg_._447, 1599__SBML_DOTBSBML_DOT__peg_._282, 1599__SBML_DOTBSBML_DOT__peg_._542, 1599__SBML_DOTBSBML_DOT__peg_._763

Subsystem: Pyrimidine metabolism